Pathway: Benzoate degradation - Cronobacter sakazakii Sp291
KEGG pathway csz00362
Organism: Cronobacter sakazakii Sp291 (Prokaryotes > Bacteria > Enterobacteria > Cronobacter)
Projected from a reference pathway through KEGG orthologs, so not all of it need apply to this organism.
Class: Metabolism > Xenobiotics biodegradation and metabolism

Reactions
* 2-Hydroxymuconate <=> gamma-Oxalocrotonate (R03966, EC 5.3.2.6). Catalysed by 4-oxalocrotonate tautomerase: CSSP291_08950.
* 3-Oxoadipyl-CoA => Succinyl-CoA + Acetyl-CoA. Succinyl-CoA + Acetyl-CoA <=> CoA + 3-Oxoadipyl-CoA (R00829, EC 2.3.1.16). Catalysed by acetyl-CoA acyltransferase: fadI (CSSP291_04475), fadA (CSSP291_17195).
* 2-Carboxy-2,5-dihydro-5-oxofuran-2-acetate <=> 2-Oxo-2,3-dihydrofuran-5-acetate. 2-Carboxy-2,5-dihydro-5-oxofuran-2-acetate <=> 2-Oxo-2,3-dihydrofuran-5-acetate + CO2 (R03470, EC 4.1.1.44). Catalysed by 4-carboxymuconolactone decarboxylase: CSSP291_03515.
* 3-Hydroxypimeloyl-CoA => 3-Oxopimeloyl-CoA. 3-Hydroxypimeloyl-CoA + NAD+ <=> 3-Oxopimeloyl-CoA + NADH + H+ (R05305, EC 1.1.1.35). Catalysed by 3-hydroxyacyl-CoA dehydrogenase / enoyl-CoA hydratase / 3-hydroxybutyryl-CoA epimerase: fadJ (CSSP291_04480); 3-hydroxyacyl-CoA dehydrogenase / enoyl-CoA hydratase / 3-hydroxybutyryl-CoA epimerase / enoyl-CoA isomerase: fadB (CSSP291_17190).
* 3-Oxopimeloyl-CoA => Glutaryl-CoA. 3-Oxopimeloyl-CoA + CoA <=> Glutaryl-CoA + Acetyl-CoA (R05586, EC 2.3.1.16). Catalysed by acetyl-CoA acyltransferase: fadI, fadA.
* Crotonoyl-CoA => (S)-3-Hydroxybutanoyl-CoA. (S)-3-Hydroxybutanoyl-CoA <=> Crotonoyl-CoA + H2O (R03026, EC 4.2.1.17). Catalysed by 3-hydroxyacyl-CoA dehydrogenase / enoyl-CoA hydratase / 3-hydroxybutyryl-CoA epimerase: fadJ; 3-hydroxyacyl-CoA dehydrogenase / enoyl-CoA hydratase / 3-hydroxybutyryl-CoA epimerase / enoyl-CoA isomerase: fadB.
* Acetoacetyl-CoA => Acetyl-CoA. 2 Acetyl-CoA <=> CoA + Acetoacetyl-CoA (R00238, EC 2.3.1.16, 2.3.1.9). Catalysed by acetyl-CoA C-acetyltransferase: CSSP291_02345; acetyl-CoA acyltransferase: fadI, fadA.
